Butanoate metabolism in Lacticaseibacillus saniviri JCM 17471 = DSM 24301
Subsystem of Lactobacillus saniviri JCM 17471 = DSM 24301 (Tjmoutinho/Lactobacillus), a genome-scale metabolic model of Lacticaseibacillus saniviri JCM 17471 = DSM 24301. It holds 4 reactions and 3 genes.
The model file names no subsystems; reactions are grouped by the subsystem or pathway that their identifiers have in BiGG, VMH, KEGG or MetaCyc, so a group may be only a fragment of its pathway.

1. (R,R)-Butane-2,3-diol:NAD+ oxidoreductase (rxn02112_c), EC 1.1.1.4
   NAD + BDOH <-> NADH + H+ + ACTN  (cytosol)
   Genes: 1293598_._3_._peg_._2830

2. (R)-Acetoin racemase (rxn02115_c), EC 5.1.2.4
   ACTN <-> (S)-Acetoin  (cytosol)
   Genes: 1293598_._3_._peg_._1616

3. Acetoin:NAD+ oxidoreductase (rxn01685_c), EC 1.1.1.-, 1.1.1.304, 1.1.1.5
   NAD + ACTN <-> NADH + H+ + DTYL  (cytosol)
   Genes: 1293598_._3_._peg_._2830

4. rxn02527 (rxn02527_c), EC 1.1.1.-
   NADH + H+ + Butanal <-> NAD + n-Butanol  (cytosol)
   Genes: 1293598_._3_._peg_._546

Genes: 1293598_._3_._peg_._2830, 1293598_._3_._peg_._1616, 1293598_._3_._peg_._546